One subsystem of Pichia pastoris genome-scale metabolic model (EricAntonGarcia/AlgorithmsRPP), a genome-scale metabolic model of Komagataella pastoris: 11 reactions and 9 genes.

1. xylose reductase, EC 1.1.1.21
   h+ + NADPH + d-xylose → NADP+ + xylitol  (cytosol)
   Genes: PAS_chr2-1_0573 or PAS_chr3_0744

2. xylitol dehydrogenase (D-xyulose-forming), EC 1.1.1.9
   nad+ + xylitol → h+ + NADH + d-xylulose  (cytosol)

3. xylulokinase, EC 2.7.1.17
   ATP + d-xylulose → h+ + ADP + d-xylulose 5-phosphate  (cytosol)
   Genes: PAS_chr1-1_0280

4. Ribulose 5-phosphatase, EC 3.1.3.23
   H2O + d-ribulose 5-phosphate → phosphate + d-ribulose  (cytosol)

5. D-arabitol dehydrogenase (D-ribulose-forming), EC 1.1.1.11
   h+ + NADPH + d-ribulose → NADP+ + d-arabitol  (cytosol)
   Genes: PAS_chr4_0433

6. D-arabitol dehydrogenase (D-ribulose-forming), EC 1.1.1.250
   h+ + NADH + d-ribulose ⇌ nad+ + d-arabitol  (cytosol)
   Genes: PAS_chr2-2_0019

7. D-ribulokinase, EC 2.7.1.47
   h+ + ADP + d-ribulose 5-phosphate ⇌ ATP + d-ribulose  (cytosol)

8. L-rhamnose dehydrogenase
   nad+ + l-rhamnose ⇌ h+ + NADH + l-rhamnono-1,4-lactone  (cytosol)
   Genes: PAS_chr4_0338

9. L-rhamnonic acid lactonase
   H2O + l-rhamnono-1,4-lactone ⇌ h+ + l-rhamnonate  (cytosol)
   Genes: PAS_chr4_0339

10. L-rhamnonate dehydratase
   l-rhamnonate → H2O + 2-keto-3-deoxy-l-rhamnonate  (cytosol)
   Genes: PAS_chr1-4_0075

11. 2-keto-3-deoxy-L-rhamnonate aldolase, EC 1.1.1.173
   2-keto-3-deoxy-l-rhamnonate → pyruvate + l-lactaldehyde  (cytosol)
   Genes: PAS_chr4_0341

Genes: PAS_chr2-1_0573, PAS_chr3_0744, PAS_chr1-1_0280, PAS_chr4_0433, PAS_chr2-2_0019, PAS_chr4_0338, PAS_chr4_0339, PAS_chr1-4_0075, PAS_chr4_0341

Subsystem: Sugar alcohol and other sugar metabolism